One subsystem of Automatically generated model for Zebrafish-Full-dko - Zebrafish-Full-dko (SimonLammmm/ad-pd-retinoid), a genome-scale metabolic model of an organism or community that the file does not name: 5 reactions.
The model file names no subsystems; reactions are grouped by the subsystem or pathway that their identifiers have in BiGG, VMH, KEGG or MetaCyc, so a group may be only a fragment of its pathway.

1. nicotinamide-D-ribonucleotide:diphosphate phospho-alpha-D-ribosyltransferase [cytosol], EC 2.4.2.12
   Diphosphate + NMN -> 5-Phospho-alpha-D-ribose 1-diphosphate + Nicotinamide  (cytoplasm)

2. N-Ribosylnicotinamide:orthophosphate ribosyltransferase [cytosol], EC 2.4.2.1
   Phosphate + N Ribosylnicotinamide C11H15N2O5 <-> Nicotinamide + Alpha-D-Ribose 1-phosphate  (cytoplasm)

3. Nicotinate D-ribonucleoside:orthophosphate ribosyltransferase [cytosol], EC 2.4.2.1
   proton + Nicotinate + Alpha-D-Ribose 1-phosphate -> Phosphate + Nicotinate D-ribonucleoside  (cytoplasm)

4. ribosylnicotinate kinase [cytosol], EC 2.7.1.22
   ATP + Nicotinate D-ribonucleoside -> ADP + Nicotinate D-ribonucleotide  (cytoplasm)

5. Nicotinate D-ribonucleotide phosphohydrolase [cytosol], EC 3.1.3.5
   H2O + Nicotinate D-ribonucleotide -> Phosphate + Nicotinate D-ribonucleoside  (cytoplasm)

Subsystem: NAD Metabolism